AGORA2 Streptococcus sanguinis SK1059: Alanine and aspartate metabolism
Organism: Streptococcus sanguinis SK1059
9 reactions and 9 genes.

1. L-alanine dehydrogenase, EC 1.4.1.1
   L-alanine + H2O + NAD+ => H+ + NADH + Ammonium + Pyruvate  (cytosol)
   Genes: 888823.3.201.peg

2. Alanine Racemase, EC 5.1.1.1
   L-alanine <=> D-alanine  (cytosol)
   Genes: 888823.3.1285.peg

3. D-alanine--D-alanine ligase (EC 6.3.2.4)
   2 D-alanine + ATP => ADP + D-Alanyl-D-alanine + H+ + phosphate  (cytosol)

4. N-Acetyl-L-Aspartate Amidohydrolase, EC 3.5.1.15
   N-acetyl-L-aspartate(2-) + H2O => Acetate + L-aspartate  (cytosol)
   Genes: HMPREF9396_RS06295

5. Argininosuccinate Synthase, EC 6.3.4.5
   L-aspartate + ATP + L-citrulline => AMP + N(omega)-(L-Arginino)succinate + H+ + Diphosphate  (cytosol)
   Genes: 888823.3.1578_23.peg

6. Argininosuccinate Lyase, EC 4.3.2.1
   N(omega)-(L-Arginino)succinate <=> L-arginine + Fumarate  (cytosol)
   Genes: 888823.3.1577_26.peg or 888823.3.1761_25.peg

7. Asparagine Synthase (Glutamine-Hydrolysing), EC 6.3.5.4
   L-aspartate + ATP + L-glutamine + H2O => AMP + L-asparagine + L-glutamate + H+ + Diphosphate  (cytosol)

8. L-Asparagine Amidohydrolase / Cyanoamino Acid Metabolism / Nitrogen Metabolism Ec:3.5.1.1 Ec:3.5.1.38
   L-asparagine + H2O => L-aspartate + Ammonium  (cytosol)
   Genes: 888823.3.1283_15.peg

9. Aspartate Transaminase, EC 2.6.1.1
   2-Oxoglutarate + L-aspartate <=> L-glutamate + Oxaloacetate  (cytosol)
   Genes: 888823.3.471.peg or 888823.3.517.peg